Organism: Rattus norvegicus
Category: Metabolic

## Reactions and transport
1. NADH + Dihydroxyacetone phosphate + Hydrogen Ion => NAD + Glycerol 3-phosphate; catalyst: Glycerol-3-phosphate dehydrogenase [NAD(+)], cytoplasmic (Gpd1l)
2. Dihomo-gamma-Linolenoyl-CoA + Glycerol 3-phosphate => Coenzyme A + LPA(20:3(8Z,11Z,14Z)/0:0); catalyst: Glycerol-3-phosphate acyltransferase 2, mitochondrial (Gpat2)
3. Transport: LPA(20:3(8Z,11Z,14Z)/0:0) [Mitochondrial Outer Membrane] => LPA(20:3(8Z,11Z,14Z)/0:0) [Endoplasmic Reticulum Membrane]
4. Clupanodonoyl-CoA + LPA(20:3(8Z,11Z,14Z)/0:0) => Coenzyme A + PA(20:3(8Z,11Z,14Z)/22:5(7Z,10Z,13Z,16Z,19Z)); catalyst: 1-acylglycerol-3-phosphate O-acyltransferase 1
5. Water + PA(20:3(8Z,11Z,14Z)/22:5(7Z,10Z,13Z,16Z,19Z)) => Phosphate + DG(20:3(8Z,11Z,14Z)/22:5(7Z,10Z,13Z,16Z,19Z)/0:0); catalyst: Lipin 2
6. Clupanodonoyl-CoA + DG(20:3(8Z,11Z,14Z)/22:5(7Z,10Z,13Z,16Z,19Z)/0:0) => Coenzyme A + TG(20:3(8Z,11Z,14Z)/22:5(7Z,10Z,13Z,16Z,19Z)/22:5(7Z,10Z,13Z,16Z,19Z)); catalyst: Diacylglycerol O-acyltransferase (Dgat1)

## Linked pathways
Glycolysis via Dihydroxyacetone phosphate

## Proteins
Glycerol-3-phosphate dehydrogenase [NAD(+)] (Gpd1l, D3ZAP9); Glycerol-3-phosphate acyltransferase 2, mitochondrial (Gpat2, D3ZI76); 1-acylglycerol-3-phosphate O-acyltransferase 1; Lipin 2; Diacylglycerol O-acyltransferase 1 (Dgat1, Q9ERM3)

## Metabolites
Clupanodonoyl-CoA; Coenzyme A; DG(20:3(8Z,11Z,14Z)/22:5(7Z,10Z,13Z,16Z,19Z)/0:0); Dihomo-gamma-Linolenoyl-CoA; Dihydroxyacetone phosphate; Glycerol 3-phosphate; Hydrogen Ion; LPA(20:3(8Z,11Z,14Z)/0:0); NAD; NADH; PA(20:3(8Z,11Z,14Z)/22:5(7Z,10Z,13Z,16Z,19Z)); Phosphate; TG(20:3(8Z,11Z,14Z)/22:5(7Z,10Z,13Z,16Z,19Z)/22:5(7Z,10Z,13Z,16Z,19Z)); Water

## Summary
A triglyceride (TG, triacylglycerol, TAG, or triacylglyceride) is an ester derived from glycerol and three fatty acids. Triglycerides are the main constituents of body fat in humans and other animals, as well as vegetable fat. They are also present in the blood to enable the bidirectional transference of adipose fat and blood glucose from the liver, and are a major component of human skin oils (Wikipedia). De novo biosynthesis of triglycerides is also known as the phosphatidic acid pathway, and it is mainly associated with the liver and adipose tissue. All membrane-localized enzymes are coloured dark green in the image. First, dihydroxyacetone phosphate (or glycerone phosphate) from glycolysis is used by the cytosolic enzyme glycerol-3-phosphate dehydrogenase [NAD(+)] to synthesize sn-glycerol 3-phosphate. Second, the mitochondrial outer membrane enzyme glycerol-3-phosphate acyltransferase esterifies an acyl-group to the sn-1 position of sn-glycerol 3-phosphate to form 1-acyl-sn-glycerol 3-phosphate (lysophosphatidic acid or LPA). The next three steps are localized to the endoplasmic reticulum membrane. The enzyme 1-acyl-sn-glycerol-3-phosphate acyltransferase converts LPA into phosphatidic acid (1,2-diacyl-sn-glycerol 3-phosphate) by esterifying an acyl-group to the sn-2 position of the glycerol backbone. Next, magnesium-dependent phosphatidate phosphatase catalyzes the conversion of phosphatidic acid into diacylglycerol. Last, the enzyme diacylglycerol O-acyltransferase synthesizes triacylglycerol from diacylglycerol and a fatty acyl-CoA.

Pathway: De Novo Triacylglycerol Biosynthesis TG(20:3(8Z,11Z,14Z)/22:5(7Z,10Z,13Z,16Z,19Z)/22:5(7Z,10Z,13Z,16Z,19Z)) (SMP0092051, PW093072)